A KEGG organism pathway
Organism: Rhodococcus sp. M8 (Prokaryotes > Bacteria > Actinomycetota > Rhodococcus)
Genes are placed on KEGG's reference pathway by orthology. The organism may not use every step.
Only part of this genome's gene assignments is listed here.

[Reactions]
  GDP-mannose => GDP-4-dehydro-6-deoxy-D-mannose. GDP-mannose <=> GDP-4-dehydro-6-deoxy-D-mannose + H2O (R00888, EC 4.2.1.47). Catalysed by GDPmannose 4,6-dehydratase: gmd (ISO16_24890).
  D-Fructose 1,6-bisphosphate => D-Fructose 6-phosphate. D-Fructose 1,6-bisphosphate + H2O <=> D-Fructose 6-phosphate + Orthophosphate (R00762, EC 3.1.3.11). Catalysed by fructose-1,6-bisphosphatase II: glpX (ISO16_25325).
  D-Fructose 1,6-bisphosphate <=> D-Glyceraldehyde 3-phosphate. D-Fructose 1,6-bisphosphate <=> Glycerone phosphate + D-Glyceraldehyde 3-phosphate (R01068, EC 4.1.2.13). Catalysed by fructose-bisphosphate aldolase, class II: fbaA (ISO16_10255).
  D-Fructose 1-phosphate <=> Glycerone phosphate + D-Glyceraldehyde (R02568, EC 4.1.2.13). Catalysed by fructose-bisphosphate aldolase, class II: fbaA.
  D-Fructose 1-phosphate => D-Fructose 1,6-bisphosphate. ATP + D-Fructose 1-phosphate <=> ADP + D-Fructose 1,6-bisphosphate (R13203, EC 2.7.1.56). Catalysed by 1-phosphofructokinase: ISO16_01750, ISO16_09405.

The pathway described above: Fructose and mannose metabolism - Rhodococcus sp. M8
KEGG pathway rhmm00051
Class: Metabolism > Carbohydrate metabolism
